Inositol phosphate metabolism in Leuconostoc lactis KACC 91922
Subsystem of AGORA2 Leuconostoc lactis KACC 91922, a genome-scale metabolic model of Leuconostoc lactis KACC 91922, version 2.01. It holds 3 reactions and 1 gene.
Reactions are grouped by the subsystem they have in other AGORA2 strains.

- H2O + 1D-myo-inositol 1-phosphate(2-) → myo-inositol + phosphate in the cytoplasm. Myo-Inositol 1-Phosphatase (EC 3.1.3.25), encoded by g.241841.CDS.1420.
- H2O + 1D-myo-inositol 3-phosphate(2-) → myo-inositol + phosphate in the cytoplasm. Myo-Inositol 3-Phosphatase (EC 3.1.3.25), encoded by g.241841.CDS.1420.
- H2O + 1D-myo-inositol 4-phosphate(2-) → myo-inositol + phosphate in the cytoplasm. Myo-Inositol 4-Phosphatase (EC 3.1.3.25), encoded by g.241841.CDS.1420.